Pathway: Biosynthesis of secondary metabolites - Torulaspora globosa (part 3 of 3)
KEGG pathway tgb01110
Organism: Torulaspora globosa (Eukaryotes > Fungi > Ascomycetes > Saccharomycetes)
Derived from the reference map by orthology, which does not show that the pathway is active here.

[Further reactions]
- 4-Hydroxy-3-polyprenylbenzoate <=> 3,4-Dihydroxy-5-polyprenylbenzoate. 4-Hydroxy-3-polyprenylbenzoate + 2 Reduced [2Fe-2S] ferredoxin + Oxygen + 2 H+ <=> 3,4-Dihydroxy-5-polyprenylbenzoate + 2 Oxidized [2Fe-2S] ferredoxin + H2O (R08770, EC 1.14.15.45). Catalysed by 4-hydroxy-3-polyprenylbenzoate 5-hydroxylase / 2-methoxy-6-polyprenylphenol 4-hydroxylase: HG536_0B01210.
- 3,4-Dihydroxy-5-polyprenylbenzoate <=> 3-Methoxy-4-hydroxy-5-polyprenylbenzoate. 3,4-Dihydroxy-5-polyprenylbenzoate + S-Adenosyl-L-methionine <=> 3-Methoxy-4-hydroxy-5-polyprenylbenzoate + S-Adenosyl-L-homocysteine (R08771, EC 2.1.1.114). Catalysed by polyprenyldihydroxybenzoate methyltransferase / 3-demethylubiquinol 3-O-methyltransferase: HG536_0G02000.
- 3-Methoxy-4-hydroxy-5-polyprenylbenzoate <=> 2-Polyprenyl-6-methoxyphenol. 3-Methoxy-4-hydroxy-5-polyprenylbenzoate <=> 2-Polyprenyl-6-methoxyphenol + CO2 (R08772, EC 4.1.1.130). Catalysed by 4-hydroxy-3-methoxy-5-polyprenylbenzoate decarboxylase: HG536_0C00440.
- 2-Polyprenyl-6-methoxyphenol <=> 2-Polyprenyl-6-methoxy-1,4-benzoquinone. 2-Polyprenyl-6-methoxyphenol + Oxygen <=> 2-Polyprenyl-6-methoxy-1,4-benzoquinone + H2O (R08773, EC 1.14.13.-). Catalysed by 4-hydroxy-3-polyprenylbenzoate 5-hydroxylase / 2-methoxy-6-polyprenylphenol 4-hydroxylase: HG536_0B01210.
- 2-Polyprenyl-6-methoxy-1,4-benzoquinone <=> 2-Polyprenyl-3-methyl-6-methoxy-1,4-benzoquinone. 2-Polyprenyl-6-methoxy-1,4-benzoquinone + S-Adenosyl-L-methionine <=> 2-Polyprenyl-3-methyl-6-methoxy-1,4-benzoquinone + S-Adenosyl-L-homocysteine (R08774). Catalysed by 2-methoxy-6-polyprenyl-1,4-benzoquinol methylase: HG536_0H00650.
- 2-Polyprenyl-3-methyl-5-hydroxy-6-methoxy-1,4-benzoquinone <=> Ubiquinone. 2-Polyprenyl-3-methyl-5-hydroxy-6-methoxy-1,4-benzoquinone + S-Adenosyl-L-methionine <=> Ubiquinone + S-Adenosyl-L-homocysteine (R08781, EC 2.1.1.64). Catalysed by polyprenyldihydroxybenzoate methyltransferase / 3-demethylubiquinol 3-O-methyltransferase: HG536_0G02000.
- 2-Polyprenyl-3-methyl-6-methoxy-1,4-benzoquinone <=> 2-Polyprenyl-3-methyl-5-hydroxy-6-methoxy-1,4-benzoquinone. 2-Polyprenyl-3-methyl-6-methoxy-1,4-benzoquinone + NADH + Oxygen <=> 2-Polyprenyl-3-methyl-5-hydroxy-6-methoxy-1,4-benzoquinone + NAD+ + H2O (R13408, EC 1.14.13.253). Catalysed by 3-demethoxyubiquinone 3-hydroxylase (NADH): HG536_0F02700.
- D-Fructose 6-phosphate <=> D-Fructose 1,6-bisphosphate. ATP + D-Fructose 6-phosphate <=> ADP + D-Fructose 1,6-bisphosphate (R00756, EC 2.7.1.11). Catalysed by 6-phosphofructokinase 1: HG536_0A01070, HG536_0A08750.
- D-Fructose 1,6-bisphosphate <=> Glycerone phosphate + D-Glyceraldehyde 3-phosphate (R01068, EC 4.1.2.13). Catalysed by fructose-bisphosphate aldolase, class II: HG536_0G01100.
- D-Glyceraldehyde 3-phosphate <=> Glycerone phosphate (R01015, EC 5.3.1.1). Catalysed by triosephosphate isomerase (TIM): HG536_0C03560.
- D-Glyceraldehyde 3-phosphate <=> 3-Phospho-D-glyceroyl phosphate. D-Glyceraldehyde 3-phosphate + Orthophosphate + NAD+ <=> 3-Phospho-D-glyceroyl phosphate + NADH + H+ (R01061, EC 1.2.1.12). Catalysed by glyceraldehyde 3-phosphate dehydrogenase (phosphorylating): HG536_0B02230, HG536_0D02630, HG536_0E04850.
- D-Glyceraldehyde 3-phosphate + D-Fructose 6-phosphate <=> D-Erythrose 4-phosphate + D-Xylulose 5-phosphate. D-Fructose 6-phosphate + D-Glyceraldehyde 3-phosphate <=> D-Erythrose 4-phosphate + D-Xylulose 5-phosphate (R01067, EC 2.2.1.1). Catalysed by transketolase: HG536_0B02060.
- D-Glyceraldehyde 3-phosphate + Sedoheptulose 7-phosphate <=> D-Xylulose 5-phosphate + D-Ribose 5-phosphate. Sedoheptulose 7-phosphate + D-Glyceraldehyde 3-phosphate <=> D-Ribose 5-phosphate + D-Xylulose 5-phosphate (R01641, EC 2.2.1.1). Catalysed by transketolase: HG536_0B02060.
- D-Ribose 5-phosphate <=> 5-Phospho-alpha-D-ribose 1-diphosphate. ATP + D-Ribose 5-phosphate <=> AMP + 5-Phospho-alpha-D-ribose 1-diphosphate (R01049, EC 2.7.6.1). Catalysed by ribose-phosphate pyrophosphokinase: HG536_0A04720, HG536_0B05660, HG536_0E01990, HG536_0G02680.
- D-Ribose 5-phosphate <=> D-Ribulose 5-phosphate (R01056, EC 5.3.1.6). Catalysed by ribose 5-phosphate isomerase A: HG536_0D03520.
- D-Glyceraldehyde 3-phosphate + Sedoheptulose 7-phosphate <=> D-Erythrose 4-phosphate + D-Fructose 6-phosphate. Sedoheptulose 7-phosphate + D-Glyceraldehyde 3-phosphate <=> D-Erythrose 4-phosphate + D-Fructose 6-phosphate (R08575, EC 2.2.1.2). Catalysed by transaldolase: HG536_0E01050.
- D-Fructose 6-phosphate <=> D-Fructose 1,6-bisphosphate. D-Fructose 1,6-bisphosphate + H2O <=> D-Fructose 6-phosphate + Orthophosphate (R00762, EC 3.1.3.11). Catalysed by fructose-1,6-bisphosphatase I: HG536_0E01460.
- L-2-Aminoadipate <=> 2-Oxoadipate. L-2-Aminoadipate + 2-Oxoglutarate <=> 2-Oxoadipate + L-Glutamate (R01939, EC 2.6.1.39). Catalysed by aromatic amino acid aminotransferase I / 2-aminoadipate transaminase: HG536_0D05130.
- 2-Oxoadipate <=> Glutaryl-CoA. 2-Oxoadipate + CoA + NAD+ <=> Glutaryl-CoA + CO2 + NADH + H+ (R01933, EC 1.2.1.-). Catalysed by dihydrolipoyl dehydrogenase: HG536_0B06450; 2-oxoglutarate dehydrogenase E2 component (dihydrolipoamide succinyltransferase): HG536_0C01270.
- L-2-Aminoadipate <=> L-2-Aminoadipate adenylate. L-2-Aminoadipate + ATP <=> L-2-Aminoadipate adenylate + Diphosphate (R03098, EC 1.2.1.95). Catalysed by L-2-aminoadipate reductase: HG536_0B02090.
- L-2-Aminoadipate adenylate <=> alpha-Aminoadipoyl-S-acyl enzyme. L-2-Aminoadipate adenylate + Holo-Lys2 <=> alpha-Aminoadipoyl-S-acyl enzyme + AMP (R04863, EC 1.2.1.95). Catalysed by L-2-aminoadipate reductase: HG536_0B02090.
- alpha-Aminoadipoyl-S-acyl enzyme <=> L-2-Aminoadipate 6-semialdehyde. alpha-Aminoadipoyl-S-acyl enzyme + NADPH + H+ <=> L-2-Aminoadipate 6-semialdehyde + Holo-Lys2 + NADP+ (R04390, EC 1.2.1.95). Catalysed by L-2-aminoadipate reductase: HG536_0B02090.
- N6-(L-1,3-Dicarboxypropyl)-L-lysine <=> L-Lysine. N6-(L-1,3-Dicarboxypropyl)-L-lysine + NAD+ + H2O <=> L-Lysine + 2-Oxoglutarate + NADH + H+ (R00715, EC 1.5.1.7). Catalysed by saccharopine dehydrogenase (NAD+, L-lysine forming): HG536_0G00200.
- L-2-Aminoadipate 6-semialdehyde <=> N6-(L-1,3-Dicarboxypropyl)-L-lysine. N6-(L-1,3-Dicarboxypropyl)-L-lysine + NADP+ + H2O <=> L-Glutamate + L-2-Aminoadipate 6-semialdehyde + NADPH + H+ (R02315, EC 1.5.1.10). Catalysed by saccharopine dehydrogenase (NADP+, L-glutamate forming): HG536_0A09500.
- Cephalosporin C <=> (7R)-7-(5-Carboxy-5-oxopentanoyl)aminocephalosporinate. Cephalosporin C + H2O + Oxygen <=> (7R)-7-(5-Carboxy-5-oxopentanoyl)aminocephalosporinate + Ammonia + Hydrogen peroxide (R07400, EC 1.4.3.3). Catalysed by D-amino-acid oxidase: HG536_0B06350, HG536_0F02800.
- S-Adenosyl-L-methionine <=> S-Adenosylmethioninamine. S-Adenosyl-L-methionine + H+ <=> S-Adenosylmethioninamine + CO2 (R00178, EC 4.1.1.50). Catalysed by S-adenosylmethionine decarboxylase: HG536_0H00990.
- L-Arginine <=> Urea + L-Ornithine. L-Arginine + H2O <=> L-Ornithine + Urea (R00551, EC 3.5.3.1). Catalysed by arginase: HG536_0A07010.
- Urea <=> Urea-1-carboxylate. ATP + Urea + HCO3- <=> ADP + Orthophosphate + Urea-1-carboxylate (R00774, EC 6.3.4.6). Catalysed by urea carboxylase / allophanate hydrolase: HG536_0D01270.
- Urea-1-carboxylate <=> CO2. Urea-1-carboxylate + H2O <=> 2 CO2 + 2 Ammonia (R00005, EC 3.5.1.54). Catalysed by urea carboxylase / allophanate hydrolase: HG536_0D01270.
- Prephenate <=> 3-(4-Hydroxyphenyl)pyruvate. Prephenate + NADP+ <=> 3-(4-Hydroxyphenyl)pyruvate + CO2 + NADPH + H+ (R01730, EC 1.3.1.13). Catalysed by prephenate dehydrogenase (NADP+): HG536_0A06950.
- Isocitrate <=> 2-Oxoglutarate. Isocitrate + NAD+ <=> 2-Oxoglutarate + CO2 + NADH + H+ (R00709, EC 1.1.1.41). Catalysed by isocitrate dehydrogenase (NAD+): HG536_0A04910, HG536_0B03360.
- Isocitrate <=> Oxalosuccinate. Isocitrate + NADP+ <=> Oxalosuccinate + NADPH + H+ (R01899, EC 1.1.1.42). Catalysed by isocitrate dehydrogenase: HG536_0C02710, HG536_0E01750.
- Oxalosuccinate <=> 2-Oxoglutarate. Oxalosuccinate <=> 2-Oxoglutarate + CO2 (R00268, EC 1.1.1.42). Catalysed by isocitrate dehydrogenase: HG536_0C02710, HG536_0E01750.
- (S)-Malate <=> Fumarate. (S)-Malate <=> Fumarate + H2O (R01082, EC 4.2.1.2). Catalysed by fumarate hydratase, class II: HG536_0H04670.
- D-Glucose 1-phosphate <=> alpha-D-Glucose 6-phosphate (R00959, EC 5.4.2.2). Catalysed by phosphoglucomutase: HG536_0A03760, HG536_0H00580.
- alpha-D-Glucose 6-phosphate <=> beta-D-Glucose 6-phosphate (R02739, EC 5.1.3.15, 5.3.1.9). Catalysed by glucose-6-phosphate 1-epimerase: HG536_0A03870; glucose-6-phosphate isomerase: HG536_0D00990.
- beta-D-Glucose 6-phosphate <=> D-Glucono-1,5-lactone 6-phosphate. beta-D-Glucose 6-phosphate + NADP+ <=> D-Glucono-1,5-lactone 6-phosphate + NADPH + H+ (R02736, EC 1.1.1.363, 1.1.1.49). Catalysed by glucose-6-phosphate 1-dehydrogenase: HG536_0D00210.
- D-Glucono-1,5-lactone 6-phosphate <=> 6-Phospho-D-gluconate. D-Glucono-1,5-lactone 6-phosphate + H2O <=> 6-Phospho-D-gluconate (R02035, EC 3.1.1.31). Catalysed by 6-phosphogluconolactonase: HG536_0A01000, HG536_0A09190.
- 6-Phospho-D-gluconate <=> D-Ribulose 5-phosphate. 6-Phospho-D-gluconate + NADP+ <=> D-Ribulose 5-phosphate + CO2 + NADPH + H+ (R01528, EC 1.1.1.44). Catalysed by 6-phosphogluconate dehydrogenase: HG536_0A00770.
- 6-Phospho-D-gluconate <=> D-Ribulose 5-phosphate. 6-Phospho-D-gluconate + NAD+ <=> D-Ribulose 5-phosphate + CO2 + NADH + H+ (R10221, EC 1.1.1.343). Catalysed by 6-phosphogluconate dehydrogenase: HG536_0A00770.
- beta-D-Glucose 6-phosphate <=> D-Glucono-1,5-lactone 6-phosphate. beta-D-Glucose 6-phosphate + NAD+ <=> D-Glucono-1,5-lactone 6-phosphate + NADH + H+ (R10907, EC 1.1.1.363). Catalysed by glucose-6-phosphate 1-dehydrogenase: HG536_0D00210.
- alpha-D-Glucose 6-phosphate <=> beta-D-Fructose 6-phosphate (R02740, EC 5.3.1.9). Catalysed by glucose-6-phosphate isomerase: HG536_0D00990.
- alpha-D-Glucose 6-phosphate <=> D-Fructose 6-phosphate (R13199, EC 5.3.1.9). Catalysed by glucose-6-phosphate isomerase: HG536_0D00990.
- D-Glucose 1-phosphate <=> D-Glucose 6-phosphate (R08639, EC 5.4.2.2). Catalysed by phosphoglucomutase: HG536_0A03760, HG536_0H00580.
- D-Glucose 6-phosphate <=> D-Glucose. ATP + D-Glucose <=> ADP + D-Glucose 6-phosphate (R00299, EC 2.7.1.1). Catalysed by hexokinase: HG536_0B00500, HG536_0D06110.
- D-Gluconic acid <=> 6-Phospho-D-gluconate. ATP + D-Gluconic acid <=> ADP + 6-Phospho-D-gluconate (R01737, EC 2.7.1.12). Catalysed by gluconokinase: HG536_0H01620.
- D-Glucose 6-phosphate <=> D-Fructose 6-phosphate (R00771, EC 5.3.1.9). Catalysed by glucose-6-phosphate isomerase: HG536_0D00990.
- D-Glucose 6-phosphate <=> 1D-myo-Inositol 3-phosphate (R07324, EC 5.5.1.4). Catalysed by myo-inositol-1-phosphate synthase: HG536_0B03620.
- 1D-myo-Inositol 3-phosphate <=> myo-Inositol. 1D-myo-Inositol 3-phosphate + H2O <=> myo-Inositol + Orthophosphate (R01187, EC 3.1.3.25). Catalysed by myo-inositol-1(or 4)-monophosphatase: HG536_0E03520, HG536_0H00520.
- Starch <=> D-Glucose 1-phosphate. Starch + Orthophosphate <=> Amylose + D-Glucose 1-phosphate (R02111, EC 2.4.1.1). Catalysed by glycogen phosphorylase: HG536_0D05140; glycogen debranching enzyme: HG536_0F00340.
- alpha,alpha-Trehalose <=> D-Glucose. alpha,alpha-Trehalose + H2O <=> 2 D-Glucose (R00010, EC 3.2.1.28). Catalysed by alpha,alpha-trehalase: HG536_0B04280, HG536_0G03080.
- L-Homoserine <=> O-Succinyl-L-homoserine. Succinyl-CoA + L-Homoserine <=> CoA + O-Succinyl-L-homoserine (R01777, EC 2.3.1.46). Catalysed by homoserine O-acetyltransferase/O-succinyltransferase: HG536_0B00860.
- O-Succinyl-L-homoserine <=> Succinate + L-Cystathionine. O-Succinyl-L-homoserine + L-Cysteine <=> L-Cystathionine + Succinate (R03260, EC 2.5.1.48). Catalysed by cystathionine gamma-synthase: HG536_0A09580, HG536_0C06180.
- Succinate <=> Succinyl-CoA. GTP + Succinate + CoA <=> GDP + Orthophosphate + Succinyl-CoA (R00432, EC 6.2.1.4). Catalysed by succinyl-CoA synthetase alpha subunit: HG536_0A04960; succinyl-CoA synthetase beta subunit: HG536_0A01040.
- Succinate <=> Succinyl-CoA. ITP + Succinate + CoA <=> IDP + Orthophosphate + Succinyl-CoA (R00727, EC 6.2.1.4). Catalysed by succinyl-CoA synthetase alpha subunit: HG536_0A04960; succinyl-CoA synthetase beta subunit: HG536_0A01040.
- Succinate <=> Fumarate. Quinone + Succinate <=> Hydroquinone + Fumarate (R02164, EC 1.3.5.1). Catalysed by succinate dehydrogenase (ubiquinone) flavoprotein subunit: HG536_0E03840; succinate dehydrogenase (ubiquinone) iron-sulfur subunit: HG536_0A01760; succinate dehydrogenase (ubiquinone) cytochrome b560 subunit: HG536_0A03550; succinate dehydrogenase (ubiquinone) membrane anchor subunit: HG536_0C00780.
- L-Threonine <=> Glycine. L-Threonine <=> Glycine + Acetaldehyde (R00751, EC 4.1.2.48). Catalysed by threonine aldolase: HG536_0B04730.
- L-Threonine <=> 2-Oxobutanoate. L-Threonine <=> 2-Oxobutanoate + Ammonia (R00996, EC 4.3.1.19). Catalysed by threonine dehydratase: HG536_0B05430; L-serine/L-threonine ammonia-lyase: HG536_0D06140.
- Fe-coproporphyrin III <=> Coproporphyrin III. Fe-coproporphyrin III + 2 H+ <=> Coproporphyrin III + Fe2+ (R11329, EC 4.99.1.9). Catalysed by protoporphyrin/coproporphyrin ferrochelatase: HG536_0H04140.
- Aminofructose 6-phosphate <=> Iminoerythrose 4-phosphate. Aminofructose 6-phosphate + D-Ribose 5-phosphate <=> Iminoerythrose 4-phosphate + Sedoheptulose 7-phosphate (R06590, EC 2.2.1.1). Catalysed by transketolase: HG536_0B02060.
- AMP <=> ADP. ADP + H2O <=> AMP + Orthophosphate (R00122, EC 3.6.1.5). Catalysed by Golgi apyrase: HG536_0F03230.
- AMP <=> ADP. ATP + AMP <=> 2 ADP (R00127, EC 2.7.4.3). Catalysed by adenylate kinase: HG536_0H01980, HG536_0H03010; adenylate kinase: HG536_0B05230.
- AMP <=> IMP. AMP + H2O <=> IMP + Ammonia (R00181, EC 3.5.4.6). Catalysed by AMP deaminase: HG536_0A05990.
- IMP <=> 1-(5'-Phosphoribosyl)-5-formamido-4-imidazolecarboxamide. IMP + H2O <=> 1-(5'-Phosphoribosyl)-5-formamido-4-imidazolecarboxamide (R01127, EC 3.5.4.10). Catalysed by phosphoribosylaminoimidazolecarboxamide formyltransferase / IMP cyclohydrolase: HG536_0A03490.
- IMP <=> Xanthosine 5'-phosphate. IMP + NAD+ + H2O <=> Xanthosine 5'-phosphate + NADH + H+ (R01130, EC 1.1.1.205). Catalysed by IMP dehydrogenase: HG536_0C05730.
- Xanthosine 5'-phosphate <=> Xanthine. Xanthosine 5'-phosphate + Diphosphate <=> Xanthine + 5-Phospho-alpha-D-ribose 1-diphosphate (R02142, EC 2.4.2.8). Catalysed by hypoxanthine phosphoribosyltransferase: HG536_0A05090.
- Xanthosine <=> Xanthine. Xanthosine + Orthophosphate <=> Xanthine + alpha-D-Ribose 1-phosphate (R02297, EC 2.4.2.1). Catalysed by purine-nucleoside phosphorylase: HG536_0B05140.
- L-Asparagine <=> L-Aspartate. L-Asparagine + H2O <=> L-Aspartate + Ammonia (R00485, EC 3.5.1.1). Catalysed by L-asparaginase: HG536_0E02840.
- Sulfate <=> Adenylyl sulfate. ATP + Sulfate <=> Diphosphate + Adenylyl sulfate (R00529, EC 2.7.7.4). Catalysed by sulfate adenylyltransferase: HG536_0E04860.
- L-Asparagine <=> L-Aspartate. ATP + L-Aspartate + L-Glutamine + H2O <=> AMP + Diphosphate + L-Asparagine + L-Glutamate (R00578, EC 6.3.5.4). Catalysed by asparagine synthase (glutamine-hydrolysing): HG536_0D05410.
- (S)-Lactate <=> Pyruvate. (S)-Lactate + NAD+ <=> Pyruvate + NADH + H+ (R00703, EC 1.1.1.27). Catalysed by L-lactate dehydrogenase: HG536_0F00130.
- Ethanol <=> Acetaldehyde. Ethanol + NADP+ <=> Acetaldehyde + NADPH + H+ (R00746, EC 1.1.1.2). Catalysed by alcohol dehydrogenase (NADP+): HG536_0D04380.
- Ethanol <=> Acetaldehyde. Ethanol + NAD+ <=> Acetaldehyde + NADH + H+ (R00754, EC 1.1.1.1). Catalysed by S-(hydroxymethyl)glutathione dehydrogenase / alcohol dehydrogenase: HG536_0B05250; alcohol dehydrogenase, propanol-preferring: HG536_0A04110, HG536_0G01590, HG536_0G02200; alcohol dehydrogenase: HG536_0H04870.
- 5-Phosphoribosylamine <=> 5-Phospho-alpha-D-ribose 1-diphosphate. 5-Phosphoribosylamine + Diphosphate + L-Glutamate <=> L-Glutamine + 5-Phospho-alpha-D-ribose 1-diphosphate + H2O (R01072, EC 2.4.2.14). Catalysed by amidophosphoribosyltransferase: HG536_0A00440.
- L-Leucine <=> 4-Methyl-2-oxopentanoate. L-Leucine + 2-Oxoglutarate <=> 4-Methyl-2-oxopentanoate + L-Glutamate (R01090, EC 2.6.1.42). Catalysed by branched-chain amino acid aminotransferase: HG536_0C06520.
- Butanoyl-CoA <=> Crotonoyl-CoA. Butanoyl-CoA + FAD <=> FADH2 + Crotonoyl-CoA (R01175, EC 1.3.3.6). Catalysed by acyl-CoA oxidase: HG536_0D05440.
- beta-D-Glucose <=> beta-D-Glucose 6-phosphate. ATP + beta-D-Glucose <=> ADP + beta-D-Glucose 6-phosphate (R01600, EC 2.7.1.1). Catalysed by hexokinase: HG536_0B00500, HG536_0D06110.
- Apo-[acyl-carrier protein] <=> Acyl-carrier protein. CoA + Apo-[acyl-carrier protein] <=> Adenosine 3',5'-bisphosphate + Acyl-carrier protein (R01625, EC 2.7.8.7). Catalysed by holo-[acyl-carrier protein] synthase: HG536_0A07650.
- alpha-D-Glucose <=> alpha-D-Glucose 6-phosphate. ATP + alpha-D-Glucose <=> ADP + alpha-D-Glucose 6-phosphate (R01786, EC 2.7.1.1). Catalysed by hexokinase: HG536_0B00500, HG536_0D06110.
- Homoisocitrate <=> 2-Oxoadipate. Homoisocitrate + NAD+ <=> 2-Oxoadipate + CO2 + NADH + H+ (R01934, EC 1.1.1.87). Catalysed by homoisocitrate dehydrogenase: HG536_0A02300.
- 2-Hexaprenyl-3-methyl-5-hydroxy-6-methoxy-1,4-benzoquinone <=> Ubiquinone-6. 2-Hexaprenyl-3-methyl-5-hydroxy-6-methoxy-1,4-benzoquinone + S-Adenosyl-L-methionine <=> Ubiquinone-6 + S-Adenosyl-L-homocysteine (R02175, EC 2.1.1.64). Catalysed by polyprenyldihydroxybenzoate methyltransferase / 3-demethylubiquinol 3-O-methyltransferase: HG536_0G02000.
- N-Acetylornithine <=> N-Acetyl-L-glutamate 5-semialdehyde. N-Acetylornithine + 2-Oxoglutarate <=> N-Acetyl-L-glutamate 5-semialdehyde + L-Glutamate (R02283, EC 2.6.1.11). Catalysed by acetylornithine aminotransferase: HG536_0E00370.
- Long-chain acyl-CoA <=> Long-chain fatty acid. Long-chain acyl-CoA + H2O <=> Long-chain fatty acid + CoA (R09450, EC 3.1.2.2). Catalysed by acyl-coenzyme A thioesterase 1/2/4: HG536_0E05060.
- (R,R)-Butane-2,3-diol <=> (R)-Acetoin. (R,R)-Butane-2,3-diol + NAD+ <=> (R)-Acetoin + NADH + H+ (R02946, EC 1.1.1.4). Catalysed by (R,R)-butanediol dehydrogenase / meso-butanediol dehydrogenase / diacetyl reductase: HG536_0F04700, HG536_0F04710.
- 5-Phosphoribosylamine <=> 5'-Phosphoribosylglycinamide. ATP + 5-Phosphoribosylamine + Glycine <=> ADP + Orthophosphate + 5'-Phosphoribosylglycinamide (R04144, EC 6.3.4.13). Catalysed by phosphoribosylamine--glycine ligase / phosphoribosylformylglycinamidine cyclo-ligase: HG536_0D05870.
- 5'-Phosphoribosylglycinamide <=> 5'-Phosphoribosyl-N-formylglycinamide. 10-Formyltetrahydrofolate + 5'-Phosphoribosylglycinamide <=> Tetrahydrofolate + 5'-Phosphoribosyl-N-formylglycinamide (R04325, EC 2.1.2.2). Catalysed by phosphoribosylglycinamide formyltransferase: HG536_0A05260.
- 5'-Phosphoribosyl-N-formylglycinamide <=> 2-(Formamido)-N1-(5'-phosphoribosyl)acetamidine. ATP + 5'-Phosphoribosyl-N-formylglycinamide + L-Glutamine + H2O <=> ADP + Orthophosphate + 2-(Formamido)-N1-(5'-phosphoribosyl)acetamidine + L-Glutamate (R04463, EC 6.3.5.3). Catalysed by phosphoribosylformylglycinamidine synthase: HG536_0E01250.
- 2-(Formamido)-N1-(5'-phosphoribosyl)acetamidine <=> Aminoimidazole ribotide. ATP + 2-(Formamido)-N1-(5'-phosphoribosyl)acetamidine <=> ADP + Orthophosphate + Aminoimidazole ribotide (R04208, EC 6.3.3.1). Catalysed by phosphoribosylamine--glycine ligase / phosphoribosylformylglycinamidine cyclo-ligase: HG536_0D05870.
- 1-(5-Phospho-D-ribosyl)-5-amino-4-imidazolecarboxylate <=> Aminoimidazole ribotide. 1-(5-Phospho-D-ribosyl)-5-amino-4-imidazolecarboxylate <=> Aminoimidazole ribotide + CO2 (R04209, EC 4.1.1.21). Catalysed by phosphoribosylaminoimidazole carboxylase: HG536_0F02600.
- 1-(5-Phospho-D-ribosyl)-5-amino-4-imidazolecarboxylate <=> 1-(5'-Phosphoribosyl)-5-amino-4-(N-succinocarboxamide)-imidazole. ATP + 1-(5-Phospho-D-ribosyl)-5-amino-4-imidazolecarboxylate + L-Aspartate <=> ADP + Orthophosphate + 1-(5'-Phosphoribosyl)-5-amino-4-(N-succinocarboxamide)-imidazole (R04591, EC 6.3.2.6). Catalysed by phosphoribosylaminoimidazole-succinocarboxamide synthase: HG536_0G02800.
- 1-(5'-Phosphoribosyl)-5-amino-4-(N-succinocarboxamide)-imidazole <=> 1-(5'-Phosphoribosyl)-5-amino-4-imidazolecarboxamide. 1-(5'-Phosphoribosyl)-5-amino-4-(N-succinocarboxamide)-imidazole <=> Fumarate + 1-(5'-Phosphoribosyl)-5-amino-4-imidazolecarboxamide (R04559, EC 4.3.2.2). Catalysed by adenylosuccinate lyase: HG536_0E01160.
- 1-(5'-Phosphoribosyl)-5-amino-4-imidazolecarboxamide <=> 1-(5'-Phosphoribosyl)-5-formamido-4-imidazolecarboxamide. 10-Formyltetrahydrofolate + 1-(5'-Phosphoribosyl)-5-amino-4-imidazolecarboxamide <=> Tetrahydrofolate + 1-(5'-Phosphoribosyl)-5-formamido-4-imidazolecarboxamide (R04560, EC 2.1.2.3). Catalysed by phosphoribosylaminoimidazolecarboxamide formyltransferase / IMP cyclohydrolase: HG536_0A03490.
- Homoisocitrate <=> (Z)-But-1-ene-1,2,4-tricarboxylate. Homoisocitrate <=> (Z)-But-1-ene-1,2,4-tricarboxylate + H2O (R04371, EC 4.2.1.36). Catalysed by homoaconitate hydratase: HG536_0H01840.
- Lathosterol <=> 7-Dehydrocholesterol. Lathosterol + 2 Ferrocytochrome b5 + Oxygen + 2 H+ <=> 7-Dehydrocholesterol + 2 Ferricytochrome b5 + 2 H2O (R07215, EC 1.14.19.20). Catalysed by Delta7-sterol 5-desaturase: HG536_0B06600.
- meso-2,3-Butanediol <=> (S)-Acetoin. meso-2,3-Butanediol + NAD+ <=> (S)-Acetoin + NADH + H+ (R10504, EC 1.1.1.-). Catalysed by (R,R)-butanediol dehydrogenase / meso-butanediol dehydrogenase / diacetyl reductase: HG536_0F04700, HG536_0F04710.
- Very-long-chain (3R)-3-hydroxyacyl-CoA <=> Very-long-chain 3-oxoacyl-CoA. Very-long-chain (3R)-3-hydroxyacyl-CoA + NADP+ <=> Very-long-chain 3-oxoacyl-CoA + NADPH + H+ (R10826, EC 1.1.1.330). Catalysed by 17beta-estradiol 17-dehydrogenase / very-long-chain 3-oxoacyl-CoA reductase: HG536_0H01290.
- Very-long-chain (3R)-3-hydroxyacyl-CoA <=> Very-long-chain trans-2,3-dehydroacyl-CoA. Very-long-chain (3R)-3-hydroxyacyl-CoA <=> Very-long-chain trans-2,3-dehydroacyl-CoA + H2O (R10827, EC 4.2.1.134). Catalysed by very-long-chain (3R)-3-hydroxyacyl-CoA dehydratase: HG536_0F01520.
- Very-long-chain trans-2,3-dehydroacyl-CoA <=> Very-long-chain acyl-CoA. Very-long-chain acyl-CoA + NADP+ <=> Very-long-chain trans-2,3-dehydroacyl-CoA + NADPH + H+ (R10828, EC 1.3.1.93). Catalysed by very-long-chain enoyl-CoA reductase: HG536_0G02880.
- UDP-glucose <=> D-Glucose 1-phosphate. UTP + D-Glucose 1-phosphate <=> Diphosphate + UDP-glucose (R00289, EC 2.7.7.9). Catalysed by UTP--glucose-1-phosphate uridylyltransferase: HG536_0G01340.
- UDP-glucose <=> Amylose. UDP-glucose + Amylose <=> UDP + Amylose (R00292, EC 2.4.1.11). Catalysed by glycogen synthase: HG536_0G01450; glycogenin: HG536_0F00970.
- D-Fructose <=> D-Fructose 6-phosphate. ATP + D-Fructose <=> ADP + D-Fructose 6-phosphate (R00760, EC 2.7.1.1). Catalysed by hexokinase: HG536_0B00500, HG536_0D06110.
- Sucrose <=> D-Fructose. Sucrose + H2O <=> D-Fructose + D-Glucose (R00801, EC 3.2.1.26). Catalysed by beta-fructofuranosidase: HG536_0H04850.
- UDP-glucose <=> alpha,alpha'-Trehalose 6-phosphate. UDP-glucose + alpha-D-Glucose 6-phosphate <=> UDP + alpha,alpha'-Trehalose 6-phosphate (R02737, EC 2.4.1.15). Catalysed by trehalose 6-phosphate synthase: HG536_0B01980; trehalose 6-phosphate synthase/phosphatase: HG536_0D02130.
- alpha,alpha'-Trehalose 6-phosphate <=> alpha,alpha-Trehalose. alpha,alpha'-Trehalose 6-phosphate + H2O <=> alpha,alpha-Trehalose + Orthophosphate (R02778, EC 3.1.3.12). Catalysed by trehalose 6-phosphate synthase/phosphatase: HG536_0D02130.
- Episterol + 2 Ferrocytochrome b5 + Oxygen + 2 H+ <=> 5,7,24(28)-Ergostatrienol + 2 Ferricytochrome b5 + 2 H2O (R07505). Catalysed by Delta7-sterol 5-desaturase: HG536_0B06600.
- Enzyme N6-(dihydrolipoyl)lysine + NAD+ <=> Enzyme N6-(lipoyl)lysine + NADH + H+ (R07618, EC 1.8.1.4). Catalysed by dihydrolipoyl dehydrogenase: HG536_0B06450.

[Other genes on the map]
- HG536_0A03200: uncharacterized protein [K01568; EC 4.1.1.1]
- HG536_0E05180: uncharacterized protein [K01568; EC 4.1.1.1]
- HG536_0F00140: uncharacterized protein [K01568; EC 4.1.1.1]
- HG536_0H00860: uncharacterized protein [K22337]

[Modules complete in this genome]
- Valine/isoleucine biosynthesis, pyruvate => valine / 2-oxobutanoate => isoleucine (M00019)
- Shikimate pathway, phosphoenolpyruvate + erythrose-4P => chorismate (M00022)
- Tryptophan biosynthesis, chorismate => tryptophan (M00023)
- Phenylalanine biosynthesis, chorismate => phenylpyruvate => phenylalanine (M00024)
- C10-C20 isoprenoid biosynthesis, non-plant eukaryotes (M00367)
- Glyoxylate cycle (M00012)
- Ergocalciferol biosynthesis, FPP => ergosterol/ergocalciferol (M00102)
- Threonine biosynthesis, aspartate => homoserine => threonine (M00018)
- C5 isoprenoid biosynthesis, mevalonate pathway (M00095)
- Leucine biosynthesis, 2-oxoisovalerate => 2-oxoisocaproate (M00432)
- Heme biosynthesis, animals and fungi, glycine => heme (M00868)

[Related pathways]
- Glycolysis / Gluconeogenesis; Citrate cycle (TCA cycle); Pentose phosphate pathway; Ascorbate and aldarate metabolism; Steroid biosynthesis; Ubiquinone and other terpenoid-quinone biosynthesis; Arginine biosynthesis; Purine metabolism; Alanine, aspartate and glutamate metabolism; Glycine, serine and threonine metabolism; Monobactam biosynthesis; Cysteine and methionine metabolism; Valine, leucine and isoleucine degradation; Valine, leucine and isoleucine biosynthesis; Lysine biosynthesis; Carbapenem biosynthesis; Histidine metabolism; Tryptophan metabolism; Phenylalanine, tyrosine and tryptophan biosynthesis; Phosphonate and phosphinate metabolism; Cyanoamino acid metabolism; Starch and sucrose metabolism; Glycerophospholipid metabolism; alpha-Linolenic acid metabolism; Glyoxylate and dicarboxylate metabolism; Butanoate metabolism; Riboflavin metabolism; Pantothenate and CoA biosynthesis; Porphyrin metabolism; Terpenoid backbone biosynthesis; Sesquiterpenoid and triterpenoid biosynthesis; Biosynthesis of various plant secondary metabolites
